One subsystem of S. cerevisiae genome-scale model (GargoyleLizy/HPC_Python_parallel_subp), a genome-scale metabolic model of an organism or community that the file does not name: 19 reactions.

1. Fumarate reductase, EC 1.3.1.6
   FADH2 [m] + fumarate [c] => FAD [m] + succinate [c]

2. Fumarate hydratase, mitochondrial, EC 4.2.1.2
   fumarate <=> malate  (c)

3. Malate dehydrogenase, peroxisomal, EC 1.1.1.37
   malate + NAD(+) <=> NADH + oxaloacetate  (c)

4. Malate dehydrogenase, cytoplasmic, EC 1.1.1.37
   malate + NAD(+) <=> NADH + oxaloacetate  (c)

5. Inorganic pyrophosphatase, EC 3.6.1.1
   diphosphate => 2 phosphate  (c)

6. Inorganic pyrophosphatase, mitochondrial, EC 3.6.1.1
   diphosphate => 2 phosphate  (m)

7. Formate dehydrogenase, EC 1.2.2.1
   formate [c] + ubiquinone-9 [m] => CO2 [c] + 2 H(+) [e] + ubiquinols [m]

8. NADH-ubiquinone oxidoreductase, mitochondrial, EC 1.6.5.3
   NADH + ubiquinone-9 => NAD(+) + ubiquinols  (m)

9. Malate dehydrogenase, mitochondrial, EC 1.1.1.37
   malate + NAD(+) <=> NADH + oxaloacetate  (m)

10. External NADH-ubiquinone oxidoreductase 2, mitochondrial, EC 1.6.5.3
   NADH [c] + ubiquinone-9 [m] => NAD(+) [c] + ubiquinols [m]

11. External NADH-ubiquinone oxidoreductase 1, mitochondrial, EC 1.6.5.3
   NADH [c] + ubiquinone-9 [m] => NAD(+) [c] + ubiquinols [m]

12. Succinate dehydrogenase [ubiquinone] cytochrome b subunit, mitochondrial, EC 1.3.5.1
   FADH2 + ubiquinone-9 <=> FAD + ubiquinols  (m)

13. ATP synthase subunit alpha, mitochondrial
   ADP + phosphate => ATP + 3 H(+)  (m)

14. Succinate dehydrogenase [ubiquinone] cytochrome b subunit, mitochondrial, EC 1.3.5.1
   FAD + succinate <=> FADH2 + fumarate  (m)

15. Fumarate reductase
   FADH2 + fumarate => FAD + succinate  (m)

16. Fumarate hydratase, mitochondrial, EC 4.2.1.2
   fumarate <=> malate  (m)

17. NADPH--cytochrome P450 reductase, EC 1.6.2.4
   2 ferricytochrome c [m] + NADPH [c] => 2 ferrocytochrome c [m] + NADP(+) [c]

18. Cytochrome c oxidase subunit 1, EC 1.9.3.1
   4 ferrocytochrome c + 6 H(+) + oxygen => 4 ferricytochrome c  (m)

19. Cytochrome b-c1 complex subunit Rieske, mitochondrial, EC 1.10.2.2
   2 ferricytochrome c + 1.5 H(+) + ubiquinols => 2 ferrocytochrome c + ubiquinone-9  (m)

Subsystem: Oxidative phosphorylation